Valine, Leucine, and Isoleucine Metabolism in an organism or community that the file does not name
Subsystem of iSF1195 (SBRG/bigg_models), a genome-scale metabolic model of an organism or community that the file does not name. It holds 16 reactions and 15 genes.

reaction | equation | compartment | EC | gene rule | PMID
Dihydroxy-acid dehydratase (2,3-dihydroxy-3-methylbutanoate) | (R)-2,3-Dihydroxy-3-methylbutanoate → H2O + 3-Methyl-2-oxobutanoate | cytosol | 4.2.1.9 | SF3846 | -
2-isopropylmalate synthase | Acetyl-CoA + H2O + 3-Methyl-2-oxobutanoate → CoA + H+ + 3-Carboxy-3-hydroxy-4-methylpentanoate | cytosol | 2.3.3.13 | SF0069 | -
2-isopropylmalate hydratase | 2-Isopropylmaleate + H2O ⇌ 3-Carboxy-3-hydroxy-4-methylpentanoate | cytosol | 4.2.1.33 | SF0066 and SF0067 | -
Valine transaminase | 2-Oxoglutarate + L-Valine ⇌ L-Glutamate + 3-Methyl-2-oxobutanoate | cytosol | 2.6.1.42, 2.6.1.6 | SF3845 | -
Valine-pyruvate aminotransferase | 3-Methyl-2-oxobutanoate + L-Alanine ⇌ L-Valine + Pyruvate | cytosol | 2.6.1.66 | SF3616 | -
2-aceto-2-hydroxybutanoate synthase | 2-Oxobutanoate + H+ + Pyruvate → (S)-2-Aceto-2-hydroxybutanoate + CO2 | cytosol | 2.2.1.6 | (SF3791 and SF3790) or (SF0072 and SF0073) | -
Ketol-acid reductoisomerase (2-Acetolactate) | NADPH + (S)-2-Aceto-2-hydroxybutanoate + H+ ⇌ (R)-2,3-Dihydroxy-3-methylpentanoate + NADP+ | cytosol | 1.1.1.86 | SF3848 | -
Dihydroxy-acid dehydratase (2,3-dihydroxy-3-methylpentanoate) | (R)-2,3-Dihydroxy-3-methylpentanoate → H2O + (S)-3-Methyl-2-oxopentanoate | cytosol | 4.2.1.9 | SF3846 | -
Isoleucine transaminase | L-Isoleucine + 2-Oxoglutarate ⇌ (S)-3-Methyl-2-oxopentanoate + L-Glutamate | cytosol | 2.6.1.42 | SF3845 | -
Leucine transaminase (irreversible) | L-Glutamate + 4-Methyl-2-oxopentanoate → L-Leucine + 2-Oxoglutarate | cytosol | 2.6.1.42, 2.6.1.6, 2.6.1.67 | SF3845 or SF4151 | -
Acetolactate synthase | 2 Pyruvate + H+ → CO2 + (S)-2-Acetolactate | cytosol | 2.2.1.6 | (SF3791 and SF3790) or (SF0072 and SF0073) | -
Ketol-acid reductoisomerase (2,3-dihydroxy-3-methylbutanoate) | (R)-2,3-Dihydroxy-3-methylbutanoate + NADP+ ⇌ (S)-2-Acetolactate + H+ + NADPH | cytosol | 1.1.1.383, 1.1.1.86 | SF3848 | -
3-isopropylmalate dehydrogenase | 3-Carboxy-2-hydroxy-4-methylpentanoate + NAD+ → NADH + 3-Carboxy-4-methyl-2-oxopentanoate + H+ | cytosol | 1.1.1.85 | SF0068 | -
2-Oxo-4-methyl-3-carboxypentanoate decarboxylation | H+ + 3-Carboxy-4-methyl-2-oxopentanoate → CO2 + 4-Methyl-2-oxopentanoate | cytosol | 1.1.1.85 | none (spontaneous) | -
3-isopropylmalate dehydratase | 3-Carboxy-2-hydroxy-4-methylpentanoate ⇌ 2-Isopropylmaleate + H2O | cytosol | 4.2.1.33 | SF0066 and SF0067 | -
L-threonine deaminase | L-Threonine → Ammonium + 2-Oxobutanoate | cytosol | 4.3.1.19 | SF3157 or SF3847 | -